Lysine biosynthesis in an organism or community that the file does not name
Subsystem of CS_bin_22_pep (JianfengLiu1/Biohydrogen_GEMs_iMeta), a genome-scale metabolic model of an organism or community that the file does not name. It holds 4 reactions and 1 gene.
The model file names no subsystems; reactions are grouped by the subsystem or pathway that their identifiers have in BiGG, VMH, KEGG or MetaCyc, so a group may be only a fragment of its pathway.

reaction | equation | compartment | EC | gene rule | PMID
DHDPRx_r: Dihydrodipicolinate reductase (NADH) reversible | 2,3-Dihydrodipicolinate + H+ + NADH -> NAD+ + 2,3,4,5-Tetrahydrodipicolinate | cytosol | 1.3.1.26 | CS_bin_22_GM000174 | -
AACT | Acetyl-CoA + 2-Oxoglutarate + H2O + 2 H+ <-> CoA + 2 Hydroxybutane 1 2 4 tricarboxylate | cytosol | - | - | -
HCITI | 2 Hydroxybutane 1 2 4 tricarboxylate <-> Homoisocitrate C7H7O7 | cytosol | - | - | -
HICITD | Homoisocitrate C7H7O7 + NAD+ -> 2 Oxoadipate + CO2 + 3 H+ + NADH | cytosol | - | - | -